A KEGG organism pathway
Organism: Dermatophilus congolensis (Prokaryotes > Bacteria > Actinomycetota > Dermatophilus) (part 4 of 5)
Genes are placed on KEGG's reference pathway by orthology. The organism may not use every step.

Further reactions
  2-Dehydro-3-deoxy-D-gluconate <=> 2-Dehydro-3-deoxy-6-phospho-D-gluconate. ATP + 2-Dehydro-3-deoxy-D-gluconate <=> ADP + 2-Dehydro-3-deoxy-6-phospho-D-gluconate (R01541, EC 2.7.1.45). Catalysed by 2-dehydro-3-deoxygluconokinase: iolC_2 (SAMEA4475696_1431).
  Thiamin monophosphate <=> Thiamine. Thiamin monophosphate + H2O <=> Thiamine + Orthophosphate (R02135, EC 3.1.3.100). Catalysed by ribosome biogenesis GTPase / thiamine phosphate phosphatase: rsgA (SAMEA4475696_1955).
  Ammonia <=> L-Glutamine. ATP + L-Glutamate + Ammonia <=> ADP + Orthophosphate + L-Glutamine (R00253, EC 6.3.1.2). Catalysed by glutamine synthetase: glnA_1 (SAMEA4475696_1839), glnA_2 (SAMEA4475696_1844).
  Very-long-chain acyl-CoA <=> Very-long-chain alpha-carboxyacyl-CoA. ATP + Very-long-chain acyl-CoA + HCO3- <=> ADP + Orthophosphate + Very-long-chain alpha-carboxyacyl-CoA (R13256, EC 6.4.1.-). Catalysed by acetyl-CoA/propionyl-CoA/long-chain acyl-CoA carboxylase, biotin carboxylase, biotin carboxyl carrier protein: cfiB_1; propionyl-CoA/long-chain acyl-CoA carboxylase carboxyl transferase subunit: accD5_1.
  (2R)-3-Sulfolactate <=> 3-Sulfopyruvate. (2R)-3-Sulfolactate + NAD+ <=> 3-Sulfopyruvate + NADH + H+ (R07136, EC 1.1.1.37). Catalysed by malate dehydrogenase: mdh.
  N-Acetylornithine <=> L-Ornithine. N-Acetylornithine + H2O <=> Acetate + L-Ornithine (R00669, EC 3.5.1.16). Catalysed by acetylornithine deacetylase: argE.
  L-Tyrosine <=> 3-(4-Hydroxyphenyl)pyruvate. L-Tyrosine + 2-Oxoglutarate <=> 3-(4-Hydroxyphenyl)pyruvate + L-Glutamate (R00734, EC 2.6.1.9). Catalysed by histidinol-phosphate aminotransferase: pat, cobD.
  O-Phospho-L-homoserine <=> L-Threonine. O-Phospho-L-homoserine + H2O <=> L-Threonine + Orthophosphate (R01466, EC 4.2.3.1). Catalysed by threonine synthase: thrC (SAMEA4475696_1947).
  N-Acylsphingosine <=> Sphingosine. N-Acylsphingosine + H2O <=> Fatty acid + Sphingosine (R01494, EC 3.5.1.23). Catalysed by neutral ceramidase: SAMEA4475696_0379.
  L-Serine <=> Pyruvate. L-Serine <=> Pyruvate + Ammonia (R00220, EC 4.3.1.17). Catalysed by L-serine dehydratase: sdaA (SAMEA4475696_0068).
  8-Amino-7-(carboxyamino)nonanoate <=> Dethiobiotin. 8-Amino-7-(carboxyamino)nonanoate + ATP <=> Dethiobiotin + ADP + Orthophosphate (R12934, EC 6.3.3.3). Catalysed by dethiobiotin synthetase: bioD.
  D-Glucose 1-phosphate <=> CDP-glucose. CTP + D-Glucose 1-phosphate <=> Diphosphate + CDP-glucose (R00956, EC 2.7.7.33). Catalysed by glucose-1-phosphate cytidylyltransferase: rfbF (SAMEA4475696_0711).
  UDP-2-acetamido-3-amino-2,3-dideoxy-alpha-D-glucuronate <=> UDP-2,3-diacetamido-2,3-dideoxy-alpha-D-glucuronate. Acetyl-CoA + UDP-2-acetamido-3-amino-2,3-dideoxy-alpha-D-glucuronate <=> CoA + UDP-2,3-diacetamido-2,3-dideoxy-alpha-D-glucuronate (R10100, EC 2.3.1.201). Catalysed by UDP-2-acetamido-3-amino-2,3-dideoxy-glucuronate N-acetyltransferase: dapH (SAMEA4475696_2256).
  Decaprenol phosphate + UDP-N-acetyl-D-glucosamine <=> GlcNAc-pyrophosphoryldecaprenol. UDP-N-acetyl-D-glucosamine + Decaprenol phosphate <=> UMP + GlcNAc-pyrophosphoryldecaprenol (R12075, EC 2.7.8.35). Catalysed by UDP-GlcNAc:undecaprenyl-phosphate/decaprenyl-phosphate GlcNAc-1-phosphate transferase: wecA (SAMEA4475696_0947).
  1D-myo-Inositol 3-phosphate <=> myo-Inositol. 1D-myo-Inositol 3-phosphate + H2O <=> myo-Inositol + Orthophosphate (R01187, EC 3.1.3.25). Catalysed by myo-inositol-1(or 4)-monophosphatase: suhB_2 (SAMEA4475696_1859).
  UDP-alpha-D-galactose <=> UDP-glucose. UDP-glucose <=> UDP-alpha-D-galactose (R00291, EC 5.1.3.2). Catalysed by UDP-glucose 4-epimerase: galE_2 (SAMEA4475696_1736).
  1-Acyl-sn-glycerol 3-phosphate <=> Phosphatidate. Phosphatidate + CoA <=> 1-Acyl-sn-glycerol 3-phosphate + Acyl-CoA (R02241, EC 2.3.1.51). Catalysed by 1-acyl-sn-glycerol-3-phosphate acyltransferase: aas (SAMEA4475696_0597), SAMEA4475696_1903.
  dTDP-4-oxo-6-deoxy-D-glucose <=> dTDP-4-dehydro-beta-L-rhamnose (R06514, EC 5.1.3.13). Catalysed by dTDP-4-dehydrorhamnose 3,5-epimerase: rfbC (SAMEA4475696_0713).
  delta-Carotene <=> alpha-Carotene (R06962, EC 5.5.1.19). Catalysed by lycopene beta-cyclase: crtL.
  Chorismate <=> Prephenate (R01715, EC 5.4.99.5). Catalysed by chorismate mutase: tyrA (SAMEA4475696_1265).
  Phenylpyruvate <=> L-Phenylalanine. L-Phenylalanine + 2-Oxoglutarate <=> Phenylpyruvate + L-Glutamate (R00694, EC 2.6.1.9). Catalysed by histidinol-phosphate aminotransferase: pat, cobD.
  3-Methyl-2-oxobutanoic acid + Acetyl-CoA <=> alpha-Isopropylmalate. alpha-Isopropylmalate + CoA <=> Acetyl-CoA + 3-Methyl-2-oxobutanoic acid + H2O (R01213, EC 2.3.3.13). Catalysed by 2-isopropylmalate synthase: leuA (SAMEA4475696_1530).
  Phosphatidate <=> CDP-diacylglycerol. CTP + Phosphatidate <=> Diphosphate + CDP-diacylglycerol (R01799, EC 2.7.7.41). Catalysed by phosphatidate cytidylyltransferase: cdsA (SAMEA4475696_1096).
  Fe-coproporphyrin III <=> Heme. Fe-coproporphyrin III + 2 S-Adenosyl-L-methionine <=> Heme + 2 CO2 + 2 5'-Deoxyadenosine + 2 L-Methionine (R12002, EC 1.3.98.6). Catalysed by AdoMet-dependent heme synthase: SAMEA4475696_0111.
  L-Glutamate 5-semialdehyde <=> L-Glutamate. L-Glutamate 5-semialdehyde + NADP+ + H2O <=> L-Glutamate + NADPH + H+ (R13148, EC 1.2.1.88). Catalysed by RHH-type transcriptional regulator, proline utilization regulon repressor / proline dehydrogenase / delta 1-pyrroline-5-carboxylate dehydrogenase: rocA.
  Betaine <=> N,N-Dimethylglycine. Betaine + L-Homocysteine <=> N,N-Dimethylglycine + L-Methionine (R02821, EC 2.1.1.5). Catalysed by betaine-homocysteine S-methyltransferase: metH_1 (SAMEA4475696_1438).
  UDP-N-acetyl-alpha-D-glucosamine <=> UDP-N-acetyl-D-mannosamine (R00420, EC 5.1.3.14). Catalysed by UDP-N-acetylglucosamine 2-epimerase (non-hydrolysing): wecB (SAMEA4475696_1943).
  Hexadecanoic acid <=> Palmitoyl-CoA. ATP + Hexadecanoic acid + CoA <=> AMP + Palmitoyl-CoA + Diphosphate (R01280, EC 6.2.1.3). Catalysed by long-chain-fatty-acid---CoA ligase: fadD_1 (SAMEA4475696_0466), fadD_2 (SAMEA4475696_1519), SAMEA4475696_1906.
  Ubiquinone + NADH + H+ => Ubiquinol + NAD+. Ubiquinone + NADH + H+ + 4 H+ <=> Ubiquinol + NAD+ + 4 H+ (R11945, EC 7.1.1.2). Catalysed by NADH-quinone oxidoreductase subunit A: ndhC (SAMEA4475696_2132); NADH-quinone oxidoreductase subunit B: nqo6 (SAMEA4475696_2131); NADH-quinone oxidoreductase subunit C: nuoC (SAMEA4475696_2130); NADH-quinone oxidoreductase subunit D: nqo4 (SAMEA4475696_2129); NADH-quinone oxidoreductase subunit E: nuoE (SAMEA4475696_2128); NADH-quinone oxidoreductase subunit F: nuoF (SAMEA4475696_2127); NADH-quinone oxidoreductase subunit G: nqo3 (SAMEA4475696_2126); NADH-quinone oxidoreductase subunit H: nuoH (SAMEA4475696_2125); NADH-quinone oxidoreductase subunit I: nqo9 (SAMEA4475696_2124); NADH-quinone oxidoreductase subunit J: nuoJ (SAMEA4475696_2123); NADH-quinone oxidoreductase subunit K: nuoK (SAMEA4475696_2122); NADH-quinone oxidoreductase subunit L: nuoL (SAMEA4475696_2121); NADH-quinone oxidoreductase subunit M: nuoM (SAMEA4475696_2120); NADH-quinone oxidoreductase subunit N: nuoN (SAMEA4475696_2119).
  D-Ribose 5-phosphate <=> 5-Phospho-alpha-D-ribose 1-diphosphate. ATP + D-Ribose 5-phosphate <=> AMP + 5-Phospho-alpha-D-ribose 1-diphosphate (R01049, EC 2.7.6.1). Catalysed by ribose-phosphate pyrophosphokinase: prs_2 (SAMEA4475696_1709), prs_3 (SAMEA4475696_2199).
  D-Ribose 5-phosphate + D-Glyceraldehyde 3-phosphate + L-Glutamine <=> Pyridoxal phosphate. D-Ribose 5-phosphate + D-Glyceraldehyde 3-phosphate + L-Glutamine <=> Pyridoxal phosphate + L-Glutamate + 3 H2O + Orthophosphate (R10089, EC 4.3.3.6). Catalysed by pyridoxal 5'-phosphate synthase pdxS subunit: pdxS (SAMEA4475696_1641); pyridoxal 5'-phosphate synthase pdxT subunit: pdxT (SAMEA4475696_1643).
  2-Oxoadipate <=> Glutaryl-CoA. 2-Oxoadipate + CoA + NAD+ <=> Glutaryl-CoA + CO2 + NADH + H+ (R01933, EC 1.2.1.-). Catalysed by dihydrolipoyl dehydrogenase: pdhD, lpd.
  3-Dehydroshikimate <=> 3,4-Dihydroxybenzoate. 3-Dehydroshikimate <=> 3,4-Dihydroxybenzoate + H2O (R01627, EC 4.2.1.118). Catalysed by 3-dehydroshikimate dehydratase: lly (SAMEA4475696_0797).
  Malonyl-[acyl-carrier protein] + Hexadecanoyl-[acp] <=> 3-Oxostearoyl-[acp]. Hexadecanoyl-[acp] + Malonyl-[acyl-carrier protein] <=> 3-Oxostearoyl-[acp] + Acyl-carrier protein + CO2 (R07762, EC 2.3.1.179). Catalysed by 3-oxoacyl-[acyl-carrier-protein] synthase II: kasB.
  CoA <=> Acyl-carrier protein. CoA + Apo-[acyl-carrier protein] <=> Adenosine 3',5'-bisphosphate + Acyl-carrier protein (R01625, EC 2.7.8.7, 2.7.8.-). Catalysed by holo-[acyl-carrier protein] synthase: acpS (SAMEA4475696_2144); 4'-phosphopantetheinyl transferase: psf-1 (SAMEA4475696_0840).
  Acetyl-CoA <=> Malonyl-CoA. Malonyl-CoA + Pyruvate <=> Acetyl-CoA + Oxaloacetate (R00353, EC 2.1.3.1). Catalysed by methylmalonyl-CoA carboxyltransferase 5S subunit: SAMEA4475696_1335; methylmalonyl-CoA carboxyltransferase 12S subunit: SAMEA4475696_1333, SAMEA4475696_1334; methylmalonyl-CoA carboxyltransferase 1.3S subunit: SAMEA4475696_1332.
  3-Oxopropanoate <=> beta-Alanine. beta-Alanine + 2-Oxoglutarate <=> 3-Oxopropanoate + L-Glutamate (R00908, EC 2.6.1.19). Catalysed by 4-aminobutyrate aminotransferase / (S)-3-amino-2-methylpropionate transaminase / 5-aminovalerate transaminase: gabT.
  Propanoyl-CoA <=> Propanoyl phosphate. Propanoyl-CoA + Orthophosphate <=> Propanoyl phosphate + CoA (R00921, EC 2.3.1.8). Catalysed by phosphate acetyltransferase: pta_1, pta_3.
  Propanoyl-CoA <=> (S)-Methylmalonyl-CoA. (S)-Methylmalonyl-CoA + Pyruvate <=> Propanoyl-CoA + Oxaloacetate (R00930, EC 2.1.3.1). Catalysed by methylmalonyl-CoA carboxyltransferase 5S subunit: SAMEA4475696_1335.
  Fumarate <=> L-Aspartate. L-Aspartate <=> Fumarate + Ammonia (R00490, EC 4.3.1.1). Catalysed by aspartate ammonia-lyase: aspA (SAMEA4475696_1190).
  L-Glutamate <=> L-Glutamine. L-Glutamine + H2O <=> L-Glutamate + Ammonia (R00256, EC 3.5.1.2, 6.3.5.5). Catalysed by glutaminase: glsA (SAMEA4475696_0358); carbamoyl-phosphate synthase large subunit: carB; carbamoyl-phosphate synthase small subunit: carA.
  L-Glutamate <=> D-Glutamate (R00260, EC 5.1.1.3). Catalysed by glutamate racemase: murI (SAMEA4475696_1359).
  2-Oxoglutarate <=> L-Glutamate. 2 L-Glutamate + NADP+ <=> L-Glutamine + 2-Oxoglutarate + NADPH + H+ (R00114, EC 1.4.1.13). Catalysed by glutamate synthase (NADPH) large chain: gltB; glutamate synthase (NADPH) small chain: gltD.
  L-Glutamate <=> (S)-1-Pyrroline-5-carboxylate. (S)-1-Pyrroline-5-carboxylate + NAD+ + 2 H2O <=> L-Glutamate + NADH + H+ (R00707, EC 1.2.1.88). Catalysed by RHH-type transcriptional regulator, proline utilization regulon repressor / proline dehydrogenase / delta 1-pyrroline-5-carboxylate dehydrogenase: rocA.
  2-Oxoglutarate <=> L-Glutamate. L-Glutamate + NAD+ + H2O <=> 2-Oxoglutarate + Ammonia + NADH + H+ (R00243, EC 1.4.1.2). Catalysed by glutamate dehydrogenase: gdhB (SAMEA4475696_0568).
  L-erythro-4-Hydroxyglutamate <=> L-1-Pyrroline-3-hydroxy-5-carboxylate. L-1-Pyrroline-3-hydroxy-5-carboxylate + NAD+ + 2 H2O <=> L-erythro-4-Hydroxyglutamate + NADH + H+ (R04444, EC 1.2.1.88). Catalysed by RHH-type transcriptional regulator, proline utilization regulon repressor / proline dehydrogenase / delta 1-pyrroline-5-carboxylate dehydrogenase: rocA.
  L-erythro-4-Hydroxyglutamate <=> L-1-Pyrroline-3-hydroxy-5-carboxylate. L-1-Pyrroline-3-hydroxy-5-carboxylate + NADP+ + 2 H2O <=> L-erythro-4-Hydroxyglutamate + NADPH + H+ (R04445, EC 1.2.1.88). Catalysed by RHH-type transcriptional regulator, proline utilization regulon repressor / proline dehydrogenase / delta 1-pyrroline-5-carboxylate dehydrogenase: rocA.
  L-erythro-4-Hydroxyglutamate <=> L-4-Hydroxyglutamate semialdehyde. L-erythro-4-Hydroxyglutamate + NADH + H+ <=> L-4-Hydroxyglutamate semialdehyde + NAD+ + H2O (R05051, EC 1.2.1.88). Catalysed by RHH-type transcriptional regulator, proline utilization regulon repressor / proline dehydrogenase / delta 1-pyrroline-5-carboxylate dehydrogenase: rocA.
  Pyridoxine <=> Pyridoxine phosphate. ATP + Pyridoxine <=> ADP + Pyridoxine phosphate (R01909, EC 2.7.1.35). Catalysed by pyridoxine kinase: pdxK (SAMEA4475696_0238).
  Glycine <=> L-Threonine. L-Threonine <=> Glycine + Acetaldehyde (R00751, EC 4.1.2.48). Catalysed by threonine aldolase: ltaE_1 (SAMEA4475696_0856), ltaE_2 (SAMEA4475696_0910).
  Ammonia <=> Carbamoyl phosphate. ATP + Ammonia + HCO3- <=> ADP + Carbamoyl phosphate + H2O (R00150, EC 2.7.2.2). Catalysed by carbamate kinase: arcC1 (SAMEA4475696_1117).
  Acetyl phosphate <=> Acetate. Acetyl phosphate + H2O <=> Acetate + Orthophosphate (R00317, EC 3.6.1.7). Catalysed by acylphosphatase: acyP (SAMEA4475696_1062).
  Pyruvate <=> Acetyl-CoA. Acetyl-CoA + Formate <=> CoA + Pyruvate (R00212, EC 2.3.1.54). Catalysed by formate C-acetyltransferase: pflB_2 (SAMEA4475696_0378).
  Pyruvate <=> (S)-Lactate. (S)-Lactate + NAD+ <=> Pyruvate + NADH + H+ (R00703, EC 1.1.1.27). Catalysed by L-lactate dehydrogenase: ldhP (SAMEA4475696_0465).
  Pyruvate <=> L-Cysteine. L-Cysteine + H2O <=> Hydrogen sulfide + Pyruvate + Ammonia (R00782, EC 4.4.1.13). Catalysed by cysteine-S-conjugate beta-lyase: patB.
  L-Cystine <=> Thiocysteine. L-Cystine + H2O <=> Pyruvate + Ammonia + Thiocysteine (R02408, EC 4.4.1.13). Catalysed by cysteine-S-conjugate beta-lyase: patB.
  D-Alanine <=> D-Alanyl-D-alanine. ATP + 2 D-Alanine <=> ADP + Orthophosphate + D-Alanyl-D-alanine (R01150, EC 6.3.2.4). Catalysed by D-alanine-D-alanine ligase: ddl (SAMEA4475696_1041).
  Pyruvate <=> Mercaptopyruvate. Mercaptopyruvate + Thioredoxin <=> Hydrogen sulfide + Pyruvate + Thioredoxin disulfide (R03105, EC 2.8.1.2). Catalysed by thiosulfate/3-mercaptopyruvate sulfurtransferase: sseA (SAMEA4475696_1540).
  L-Cysteine + [Enzyme]-cysteine <=> [Enzyme]-S-sulfanylcysteine. [Enzyme]-cysteine + L-Cysteine <=> [Enzyme]-S-sulfanylcysteine + L-Alanine (R07460, EC 2.8.1.7). Catalysed by cysteine desulfurase: iscS (SAMEA4475696_0989).
  Phosphoenolpyruvate <=> Pyruvate. Nucleoside triphosphate + Pyruvate <=> NDP + Phosphoenolpyruvate (R02320, EC 2.7.1.40). Catalysed by pyruvate kinase: pyk.
  2-Oxoglutarate <=> Succinyl-CoA. 2-Oxoglutarate + CoA + NAD+ <=> Succinyl-CoA + CO2 + NADH + H+ (R08549, EC 1.2.1.105). Catalysed by dihydrolipoyl dehydrogenase: pdhD, lpd; multifunctional 2-oxoglutarate metabolism enzyme: kgd.
  D-Glutamate <=> D-Glutamine. D-Glutamine + H2O <=> D-Glutamate + Ammonia (R01579, EC 3.5.1.2). Catalysed by glutaminase: glsA.
  Succinate semialdehyde <=> 2,4-Dihydroxyhept-2-enedioate. Succinate semialdehyde + Pyruvate <=> 2,4-Dihydroxyhept-2-enedioate (R01647, EC 4.1.2.52). Catalysed by 4-hydroxy-2-oxoheptanedioate aldolase: hpcH (SAMEA4475696_1583).
  (S)-3-Hydroxyisobutyrate <=> (S)-Methylmalonate semialdehyde. (S)-3-Hydroxyisobutyrate + NAD+ <=> (S)-Methylmalonate semialdehyde + NADH + H+ (R05066, EC 1.1.1.31). Catalysed by 3-hydroxyisobutyrate dehydrogenase: Hgd (SAMEA4475696_0039).
  (S)-Methylmalonate semialdehyde <=> L-3-Aminoisobutanoate. L-3-Aminoisobutanoate + 2-Oxoglutarate <=> (S)-Methylmalonate semialdehyde + L-Glutamate (R04188, EC 2.6.1.22). Catalysed by 4-aminobutyrate aminotransferase / (S)-3-amino-2-methylpropionate transaminase / 5-aminovalerate transaminase: gabT.
  2-Phenylacetamide <=> Phenylacetic acid. 2-Phenylacetamide + H2O <=> Phenylacetic acid + Ammonia (R02540, EC 3.5.1.4). Catalysed by amidase: nylA (SAMEA4475696_0425).
  Itaconate <=> Itaconyl-CoA. ATP + Itaconate + CoA <=> ADP + Orthophosphate + Itaconyl-CoA (R02404, EC 6.2.1.5). Catalysed by succinyl-CoA synthetase alpha subunit: sucD; succinyl-CoA synthetase beta subunit: sucC.
  D-Fructose 6-phosphate <=> D-Fructose 1,6-bisphosphate. Diphosphate + D-Fructose 6-phosphate <=> Orthophosphate + D-Fructose 1,6-bisphosphate (R00764, EC 2.7.1.90). Catalysed by diphosphate-dependent phosphofructokinase: pfp (SAMEA4475696_1674).
  GTP <=> Guanosine 3'-diphosphate 5'-triphosphate. ATP + GTP <=> AMP + Guanosine 3'-diphosphate 5'-triphosphate (R00429, EC 2.7.6.5). Catalysed by GTP diphosphokinase / guanosine-3',5'-bis(diphosphate) 3'-diphosphatase: relA (SAMEA4475696_1651); GTP pyrophosphokinase: ywaC (SAMEA4475696_1688).
  Guanosine 3'-diphosphate 5'-triphosphate <=> Guanosine 3',5'-bis(diphosphate). Guanosine 3'-diphosphate 5'-triphosphate + H2O <=> Guanosine 3',5'-bis(diphosphate) + Orthophosphate (R03409, EC 3.6.1.11, 3.6.1.40). Catalysed by exopolyphosphatase / guanosine-5'-triphosphate,3'-diphosphate pyrophosphatase: gppA (SAMEA4475696_2159).
  Guanosine 3',5'-bis(diphosphate) <=> GDP. Guanosine 3',5'-bis(diphosphate) + H2O <=> GDP + Diphosphate (R00336, EC 3.1.7.2). Catalysed by GTP diphosphokinase / guanosine-3',5'-bis(diphosphate) 3'-diphosphatase: relA.
  GDP <=> GTP. GTP + Pyruvate <=> GDP + Phosphoenolpyruvate (R00430, EC 2.7.1.40). Catalysed by pyruvate kinase: pyk.
  GTP <=> 3',5'-Cyclic GMP. GTP <=> 3',5'-Cyclic GMP + Diphosphate (R00434, EC 4.6.1.1). Catalysed by adenylate cyclase: SAMEA4475696_0781.
  Guanine <=> GMP. GMP + Diphosphate <=> Guanine + 5-Phospho-alpha-D-ribose 1-diphosphate (R01229, EC 2.4.2.8). Catalysed by hypoxanthine phosphoribosyltransferase: hpt (SAMEA4475696_0659).
  Xanthine <=> Xanthosine 5'-phosphate. Xanthosine 5'-phosphate + Diphosphate <=> Xanthine + 5-Phospho-alpha-D-ribose 1-diphosphate (R02142, EC 2.4.2.8). Catalysed by hypoxanthine phosphoribosyltransferase: hpt.
  Xanthosine 5'-phosphate <=> Xanthosine. Xanthosine 5'-phosphate + H2O <=> Xanthosine + Orthophosphate (R02719, EC 3.1.3.5). Catalysed by 5'-nucleotidase: yhcR.
  Xanthosine <=> Xanthine. Xanthosine + Orthophosphate <=> Xanthine + alpha-D-Ribose 1-phosphate (R02297, EC 2.4.2.1). Catalysed by purine-nucleoside phosphorylase: deoD.
  dGTP <=> dGMP. dGTP + H2O <=> dGMP + Diphosphate (R01855, EC 3.6.1.-). Catalysed by XTP/dITP diphosphohydrolase: rdgB (SAMEA4475696_1362).
  dGTP <=> Deoxyguanosine. dGTP + H2O <=> Deoxyguanosine + Triphosphate (R01856, EC 3.1.5.1). Catalysed by dGTPase: dgt (SAMEA4475696_1541).
  Deoxyguanosine <=> dGMP. dGMP + H2O <=> Deoxyguanosine + Orthophosphate (R01968, EC 3.1.3.5). Catalysed by 5'-nucleotidase: yhcR.
  Deoxyguanosine <=> Guanine. Deoxyguanosine + Orthophosphate <=> Guanine + 2-Deoxy-D-ribose 1-phosphate (R01969, EC 2.4.2.1). Catalysed by purine-nucleoside phosphorylase: deoD.
  Dihydrofolate <=> Folate. Dihydrofolate + NAD+ <=> Folate + NADH + H+ (R02235, EC 1.5.1.3). Catalysed by dihydrofolate reductase: dhfrIII.
  Folate <=> Tetrahydrofolate. Tetrahydrofolate + 2 NAD+ <=> Folate + 2 NADH + 2 H+ (R00937, EC 1.5.1.3). Catalysed by dihydrofolate reductase: dhfrIII.
  Folinic acid <=> 5,10-Methenyltetrahydrofolate. ATP + Folinic acid + H+ <=> ADP + Orthophosphate + 5,10-Methenyltetrahydrofolate (R02301, EC 6.3.3.2). Catalysed by 5-formyltetrahydrofolate cyclo-ligase: SAMEA4475696_0083.
  Tetrahydrofolate <=> 10-Formyltetrahydrofolate. L-Methionyl-tRNA + 10-Formyltetrahydrofolate <=> Tetrahydrofolate + N-Formylmethionyl-tRNA (R03940, EC 2.1.2.9). Catalysed by methionyl-tRNA formyltransferase: arnA (SAMEA4475696_0056), fmt (SAMEA4475696_1272).
  Tetrahydrofolate <=> 5,10-Methenyltetrahydrofolate. 5'-Phosphoribosylglycinamide + 5,10-Methenyltetrahydrofolate + H2O <=> 5'-Phosphoribosyl-N-formylglycinamide + Tetrahydrofolate (R04326, EC 2.1.2.2). Catalysed by phosphoribosylglycinamide formyltransferase 1: purN.
  Folate <=> Tetrahydrofolate. Tetrahydrofolate + 2 NADP+ <=> Folate + 2 NADPH + 2 H+ (R00940, EC 1.5.1.3). Catalysed by dihydrofolate reductase: dhfrIII.
  Dihydrofolate <=> Folate. Dihydrofolate + NADP+ <=> Folate + NADPH + H+ (R02236, EC 1.5.1.3). Catalysed by dihydrofolate reductase: dhfrIII.
  Thiosulfate <=> Sulfite. Thiosulfate + Cyanide ion <=> Sulfite + Thiocyanate (R01931, EC 2.8.1.1). Catalysed by thiosulfate/3-mercaptopyruvate sulfurtransferase: sseA.
  Adenylyl sulfate <=> P1,P4-Bis(5'-adenosyl)tetraphosphate. Adenylyl sulfate + ATP <=> Sulfate + P1,P4-Bis(5'-adenosyl)tetraphosphate (R01618, EC 2.7.7.53). Catalysed by ATP adenylyltransferase: SAMEA4475696_1636.
  AMP <=> Adenosine. ATP + Adenosine <=> ADP + AMP (R00185, EC 2.7.1.20). Catalysed by adenosine kinase: adoK (SAMEA4475696_1922).
  Adenosine <=> Adenine. Adenosine + Orthophosphate <=> Adenine + alpha-D-Ribose 1-phosphate (R01561, EC 2.4.2.1). Catalysed by purine-nucleoside phosphorylase: deoD; purine-nucleoside/S-methyl-5'-thioadenosine phosphorylase / adenosine deaminase: yfiH.
  AMP <=> Adenine. AMP + Diphosphate <=> Adenine + 5-Phospho-alpha-D-ribose 1-diphosphate (R00190, EC 2.4.2.7). Catalysed by adenine phosphoribosyltransferase: apt (SAMEA4475696_1650).
  P1,P4-Bis(5'-adenosyl)tetraphosphate <=> ADP. ADP + ATP <=> Orthophosphate + P1,P4-Bis(5'-adenosyl)tetraphosphate (R00126, EC 2.7.7.53). Catalysed by ATP adenylyltransferase: SAMEA4475696_1636.
  ATP <=> 3',5'-Cyclic AMP. ATP <=> 3',5'-Cyclic AMP + Diphosphate (R00089, EC 4.6.1.1). Catalysed by adenylate cyclase: SAMEA4475696_0781.
  dATP <=> dADP. dATP + Pyruvate <=> dADP + Phosphoenolpyruvate (R01138, EC 2.7.1.40). Catalysed by pyruvate kinase: pyk.
  dADP <=> dAMP. ATP + dAMP <=> ADP + dADP (R01547, EC 2.7.4.3). Catalysed by adenylate kinase: adk.
  dAMP <=> Deoxyadenosine. dAMP + H2O <=> Deoxyadenosine + Orthophosphate (R02088, EC 3.1.3.5). Catalysed by 5'-nucleotidase: yhcR.
  Deoxyadenosine <=> Deoxyinosine. Deoxyadenosine + H2O <=> Deoxyinosine + Ammonia (R02556, EC 3.5.4.4). Catalysed by adenosine deaminase: SAMEA4475696_2081.
  Deoxyadenosine <=> Adenine. Deoxyadenosine + Orthophosphate <=> Adenine + 2-Deoxy-D-ribose 1-phosphate (R02557, EC 2.4.2.1). Catalysed by purine-nucleoside phosphorylase: deoD.
  Methanesulfonic acid <=> Sulfite. Methanesulfonic acid + Reduced FMN + Oxygen <=> FMN + Sulfite + H2O + Formaldehyde (R10206, EC 1.14.14.34, 1.14.14.5). Catalysed by FMN reductase: ssuE (SAMEA4475696_0260).
  Dimethyl sulfide <=> Dimethyl sulfoxide. Dimethyl sulfide + Menaquinone + H2O <=> Dimethyl sulfoxide + Menaquinol (R09501, EC 1.8.5.3). Catalysed by anaerobic dimethyl sulfoxide reductase subunit A: dmsA_1 (SAMEA4475696_0019); anaerobic dimethyl sulfoxide reductase subunit B: dmsB (SAMEA4475696_0018).
  Cob(I)yrinate a,c diamide <=> Adenosyl cobyrinate a,c diamide. Cob(I)yrinate a,c diamide + ATP <=> Adenosyl cobyrinate a,c diamide + Triphosphate (R05220, EC 2.5.1.17). Catalysed by cob(I)alamin adenosyltransferase: SAMEA4475696_0972; cob(I)alamin adenosyltransferase: cobO.
  1-(5'-Phosphoribosyl)-5-amino-4-imidazolecarboxamide <=> 5-Amino-4-imidazolecarboxyamide. 1-(5'-Phosphoribosyl)-5-amino-4-imidazolecarboxamide + Diphosphate <=> 5-Amino-4-imidazolecarboxyamide + 5-Phospho-alpha-D-ribose 1-diphosphate (R04378, EC 2.4.2.7). Catalysed by adenine phosphoribosyltransferase: apt.
  Hypoxanthine <=> Deoxyinosine. Deoxyinosine + Orthophosphate <=> Hypoxanthine + 2-Deoxy-D-ribose 1-phosphate (R02748, EC 2.4.2.1). Catalysed by purine-nucleoside phosphorylase: deoD.
  IMP <=> Hypoxanthine. IMP + Diphosphate <=> Hypoxanthine + 5-Phospho-alpha-D-ribose 1-diphosphate (R01132, EC 2.4.2.8). Catalysed by hypoxanthine phosphoribosyltransferase: hpt.
  IMP <=> GMP. IMP + Ammonia + NADP+ <=> GMP + NADPH + H+ (R01134, EC 1.7.1.7). Catalysed by GMP reductase: guaB_2 (SAMEA4475696_1602).
  Dimethylallyl diphosphate <=> tRNA containing 6-isopentenyladenosine. Dimethylallyl diphosphate + tRNA adenine <=> Diphosphate + tRNA containing 6-isopentenyladenosine (R01122, EC 2.5.1.75). Catalysed by tRNA dimethylallyltransferase: miaA (SAMEA4475696_1478).
  3-Methyl-2-oxobutanoic acid <=> L-Valine. L-Valine + Pyruvate <=> 3-Methyl-2-oxobutanoic acid + L-Alanine (R01215, EC 2.6.1.66). Catalysed by alanine-synthesizing transaminase: aspC.
  2-Oxobutanoate <=> Propanoyl-CoA. 2-Oxobutanoate + CoA <=> Propanoyl-CoA + Formate (R06987, EC 2.3.1.54). Catalysed by formate C-acetyltransferase: pflB_2.
  D-Fructose <=> D-Fructose 6-phosphate. ATP + D-Fructose <=> ADP + D-Fructose 6-phosphate (R00760, EC 2.7.1.4). Catalysed by fructokinase: iolC_1 (SAMEA4475696_0074).
  D-Fructose 1-phosphate <=> Glycerone phosphate. D-Fructose 1-phosphate <=> Glycerone phosphate + D-Glyceraldehyde (R02568, EC 4.1.2.13). Catalysed by fructose-bisphosphate aldolase, class II: fba.
  D-Fructose 1-phosphate <=> D-Fructose 1,6-bisphosphate. ATP + D-Fructose 1-phosphate <=> ADP + D-Fructose 1,6-bisphosphate (R13203, EC 2.7.1.56). Catalysed by 1-phosphofructokinase: lacC_1 (SAMEA4475696_0085), lacC_2 (SAMEA4475696_1567).
  D-Fructose <=> D-Fructose 1-phosphate. Protein N(pi)-phospho-L-histidine + D-Fructose <=> Protein histidine + D-Fructose 1-phosphate (R03232, EC 2.7.1.202). Catalysed by fructose PTS system EIIA component: fruA_2 (SAMEA4475696_1566), fruA_3 (SAMEA4475696_1865); fructose PTS system EIIBC or EIIC component: fruA_1 (SAMEA4475696_1565).
  beta-D-Glucose <=> beta-D-Glucose 6-phosphate. ATP + beta-D-Glucose <=> ADP + beta-D-Glucose 6-phosphate (R01600, EC 2.7.1.2). Catalysed by glucokinase: glkA.
  beta-D-Glucose <=> beta-D-Glucose 6-phosphate. Polyphosphate + beta-D-Glucose <=> Polyphosphate + beta-D-Glucose 6-phosphate (R02187, EC 2.7.1.63). Catalysed by polyphosphate glucokinase: ppgK.
  alpha-D-Glucose 6-phosphate <=> alpha-D-Glucose. Protein N(pi)-phospho-L-histidine + D-Glucose <=> Protein histidine + alpha-D-Glucose 6-phosphate (R02738, EC 2.7.1.199). Catalysed by sugar PTS system EIIA component: ptsG_2 (SAMEA4475696_0489).
  CTP <=> CMP. CTP + H2O <=> CMP + Diphosphate (R00515, EC 3.6.1.-). Catalysed by nucleoside triphosphate pyrophosphatase: yhdE (SAMEA4475696_0777).
  CMP <=> Cytidine. CMP + H2O <=> Cytidine + Orthophosphate (R00511, EC 3.1.3.5). Catalysed by 5'-nucleotidase: yhcR.
  Cytidine <=> Uridine. Cytidine + H2O <=> Uridine + Ammonia (R01878, EC 3.5.4.5). Catalysed by cytidine deaminase: cdd (SAMEA4475696_1023).
  dCTP <=> dUTP. dCTP + H2O <=> dUTP + Ammonia (R02325, EC 3.5.4.13). Catalysed by dCTP deaminase: dcd (SAMEA4475696_0573).
  dUDP <=> dUMP. ATP + dUMP <=> ADP + dUDP (R02098, EC 2.7.4.9). Catalysed by dTMP kinase: tmk.
  D-Serine <=> Pyruvate. D-Serine <=> Pyruvate + Ammonia (R00221, EC 4.3.1.18). Catalysed by D-serine dehydratase: dsdA (SAMEA4475696_1531).
  L-Serine <=> Dehydroalanine. L-Serine <=> Dehydroalanine + H2O (R00590, EC 4.3.1.17). Catalysed by L-serine dehydratase: sdaA.
  L-Serine <=> 5,10-Methylenetetrahydromethanopterin. L-Serine + 5,6,7,8-Tetrahydromethanopterin <=> 5,10-Methylenetetrahydromethanopterin + Glycine + H2O (R09099, EC 2.1.2.1). Catalysed by glycine hydroxymethyltransferase: glyA.
  Chitobiose <=> N-Acetyl-D-glucosamine. Chitobiose + H2O <=> 2 N-Acetyl-D-glucosamine (R00022, EC 3.2.1.52). Catalysed by beta-N-acetylhexosaminidase: ybbD (SAMEA4475696_2137).
  Uroporphyrinogen I <=> Coproporphyrinogen I. Uroporphyrinogen I <=> Coproporphyrinogen I + 4 CO2 (R04972, EC 4.1.1.37). Catalysed by uroporphyrinogen decarboxylase: hemE.
  Protoporphyrin <=> Magnesium protoporphyrin. ATP + Protoporphyrin + Magnesium cation + H2O <=> ADP + Orthophosphate + Magnesium protoporphyrin + 2 H+ (R03877, EC 6.6.1.1). Catalysed by magnesium chelatase subunit D: bchI_1 (SAMEA4475696_0364), bchI_4 (SAMEA4475696_1441); magnesium chelatase subunit I: bchI_2 (SAMEA4475696_0365), bchI_3 (SAMEA4475696_1440).
  Heme <=> Heme O. Heme + H2O + trans,trans-Farnesyl diphosphate <=> Heme O + Diphosphate (R07411, EC 2.5.1.141). Catalysed by heme o synthase: ctaB (SAMEA4475696_1784).
  Heme O <=> Heme A. Heme O + H2O + 2 Acceptor <=> Heme A + 2 Reduced acceptor (R07412, EC 1.17.99.9). Catalysed by heme a synthase: ctaA (SAMEA4475696_1783).
  Hydroxyproline <=> L-1-Pyrroline-3-hydroxy-5-carboxylate. Hydroxyproline + NAD+ <=> L-1-Pyrroline-3-hydroxy-5-carboxylate + NADH + H+ (R03291, EC 1.5.1.2). Catalysed by pyrroline-5-carboxylate reductase: proC.
  Hydroxyproline <=> L-1-Pyrroline-3-hydroxy-5-carboxylate. Hydroxyproline + NADP+ <=> L-1-Pyrroline-3-hydroxy-5-carboxylate + NADPH + H+ (R03293, EC 1.5.1.2). Catalysed by pyrroline-5-carboxylate reductase: proC.
  alpha-D-Ribose 1-phosphate <=> D-Ribose 5-phosphate (R01057, EC 5.4.2.2). Catalysed by phosphoglucomutase: pgm.
  UMP <=> UTP. UTP + H2O <=> UMP + Diphosphate (R00662, EC 3.6.1.-). Catalysed by nucleoside triphosphate pyrophosphatase: yhdE.
  UMP <=> Uridine. UMP + H2O <=> Uridine + Orthophosphate (R00963, EC 3.1.3.5). Catalysed by 5'-nucleotidase: yhcR.
  UMP <=> Uracil. UMP + Diphosphate <=> Uracil + 5-Phospho-alpha-D-ribose 1-diphosphate (R00966, EC 2.4.2.9). Catalysed by uracil phosphoribosyltransferase: upp (SAMEA4475696_0587); pyrimidine operon attenuation protein / uracil phosphoribosyltransferase: pyrR (SAMEA4475696_1257).
  Thiamin diphosphate <=> Thiamin monophosphate. Thiamin diphosphate + H2O <=> Thiamin monophosphate + Orthophosphate (R00615, EC 3.6.1.-). Catalysed by ribosome biogenesis GTPase / thiamine phosphate phosphatase: rsgA.
  Thiamin diphosphate <=> Thiamin triphosphate. Thiamin diphosphate + ADP <=> Thiamin triphosphate + AMP (R11319, EC 2.7.4.3). Catalysed by adenylate kinase: adk.
  Inositol 1-phosphate <=> myo-Inositol. Inositol 1-phosphate + H2O <=> myo-Inositol + Orthophosphate (R01185, EC 3.1.3.25). Catalysed by myo-inositol-1(or 4)-monophosphatase: suhB_2.
  1-Phosphatidyl-D-myo-inositol <=> Phosphatidyl-myo-inositol monomannoside. GDP-D-mannose + 1-Phosphatidyl-D-myo-inositol <=> GDP + Phosphatidyl-myo-inositol monomannoside (R12038, EC 2.4.1.345). Catalysed by phosphatidyl-myo-inositol alpha-mannosyltransferase: pimA (SAMEA4475696_1639).
  Menaquinone <=> Menaquinol. Menaquinone + H+ + NADH <=> Menaquinol + NAD+ (R02964, EC 1.6.5.2). Catalysed by NAD(P)H dehydrogenase (quinone): azoB (SAMEA4475696_0070).
  2-Polyprenyl-6-methoxy-1,4-benzoquinone <=> 2-Polyprenyl-3-methyl-6-methoxy-1,4-benzoquinone. 2-Polyprenyl-6-methoxy-1,4-benzoquinone + S-Adenosyl-L-methionine <=> 2-Polyprenyl-3-methyl-6-methoxy-1,4-benzoquinone + S-Adenosyl-L-homocysteine (R08774). Catalysed by demethylmenaquinone methyltransferase / 2-methoxy-6-polyprenyl-1,4-benzoquinol methylase: ubiE.
  Links Ubiquinol and Ubiquinone. 2 Ubiquinol + Oxygen + 4 H+ <=> 2 Ubiquinone + 2 H2O + 4 H+ (R11325, EC 7.1.1.7). Catalysed by cytochrome bd ubiquinol oxidase subunit I: cydA (SAMEA4475696_0152); cytochrome bd ubiquinol oxidase subunit II: cydB (SAMEA4475696_0153).
  meso-2,6-Diaminoheptanedioate <=> UDP-N-acetylmuramoyl-L-alanyl-gamma-D-glutamyl-meso-2,6-diaminopimelate. ATP + UDP-N-acetylmuramoyl-L-alanyl-D-glutamate + meso-2,6-Diaminoheptanedioate <=> ADP + Orthophosphate + UDP-N-acetylmuramoyl-L-alanyl-gamma-D-glutamyl-meso-2,6-diaminopimelate (R02788, EC 6.3.2.13). Catalysed by UDP-N-acetylmuramoyl-L-alanyl-D-glutamate--2,6-diaminopimelate ligase: murE (SAMEA4475696_1163).
  UDP-N-acetylmuramoyl-L-alanyl-gamma-D-glutamyl-meso-2,6-diaminopimelate <=> UDP-N-acetylmuramoyl-L-alanyl-D-glutamyl-6-carboxy-L-lysyl-D-alanyl-D-alanine. ATP + UDP-N-acetylmuramoyl-L-alanyl-gamma-D-glutamyl-meso-2,6-diaminopimelate + D-Alanyl-D-alanine <=> ADP + Orthophosphate + UDP-N-acetylmuramoyl-L-alanyl-D-glutamyl-6-carboxy-L-lysyl-D-alanyl-D-alanine (R04617, EC 6.3.2.10). Catalysed by UDP-N-acetylmuramoyl-tripeptide--D-alanyl-D-alanine ligase: murF (SAMEA4475696_1164).
  UDP-N-acetylmuramoyl-L-alanyl-D-glutamyl-6-carboxy-L-lysyl-D-alanyl-D-alanine <=> Undecaprenyl-diphospho-N-acetylmuramoyl-L-alanyl-D-glutamyl-meso-2,6-diaminopimeloyl-D-alanyl-D-alanine. UDP-N-acetylmuramoyl-L-alanyl-D-glutamyl-6-carboxy-L-lysyl-D-alanyl-D-alanine + di-trans,poly-cis-Undecaprenyl phosphate <=> UMP + Undecaprenyl-diphospho-N-acetylmuramoyl-L-alanyl-D-glutamyl-meso-2,6-diaminopimeloyl-D-alanyl-D-alanine (R05630, EC 2.7.8.13). Catalysed by phospho-N-acetylmuramoyl-pentapeptide-transferase: mraY (SAMEA4475696_1165).

Name of this pathway: Metabolic pathways - Dermatophilus congolensis
KEGG pathway dco01100
